One subsystem of Francisella tularensis subsp. tularensis Schu 4 (ModelSEED/ProjectNotebooks), a genome-scale metabolic model of Francisella tularensis subsp. tularensis SCHU S4: 8 reactions and 6 genes.
The model file names no subsystems; reactions are grouped by the subsystem or pathway that their identifiers have in BiGG, VMH, KEGG or MetaCyc, so a group may be only a fragment of its pathway.

1. ATP:pyridoxal 5'-phosphotransferase, EC 2.7.1.35
   PM + ATP <=> ADP + Pyridoxamine phosphate  (cytosol)
   Genes: peg_727

2. rxn05116
   H+ + 2-Amino-3-oxo-4-phosphonooxybutyrate => CO2 + 3-Amino-2-oxopropyl phosphate  (cytosol)
   Genes: none (spontaneous)

3. rxn05144
   D-Ribulose5-phosphate + L-Glutamine + Glyceraldehyde3-phosphate => Phosphate + 2 H+ + 3 H2O + L-Glutamate + Pyridoxal phosphate  (cytosol)
   Genes: peg_27 and peg_28

4. ATP:pyridoxal 5'-phosphotransferase, EC 2.7.1.35
   ATP + Pyridoxal <=> Pyridoxal phosphate + ADP  (cytosol)
   Genes: peg_727

5. O-Phospho-4-hydroxy-L-threonine:2-oxoglutarate aminotransferase, EC 2.6.1.52
   2-Oxoglutarate + 4-(Phosphonooxy)-threonine <=> L-Glutamate + 2-Oxo-3-hydroxy-4-phosphobutanoate  (cytosol)
   Genes: peg_67

6. O-Phospho-4-hydroxy-L-threonine phospho-lyase (adding water), EC 4.2.3.1
   H2O + 4-(Phosphonooxy)-threonine => Phosphate + H+ + 4-Hydroxy-L-threonine  (cytosol)
   Genes: peg_976

7. D-erythrose 4-phosphate:NAD+ oxidoreductase, EC 1.2.1.72
   D-Erythrose4-phosphate + H2O + NAD <=> 2 H+ + NADH + 4-Phosphoerythronate  (cytosol)
   Genes: peg_1151

8. ATP:pyridoxal 5'-phosphotransferase, EC 2.7.1.-, 2.7.1.35
   ATP + Pyridoxol <=> Pyridoxine phosphate + ADP  (cytosol)
   Genes: peg_727

Genes: peg_727, peg_27, peg_28, peg_976, peg_67, peg_1151

Subsystem: Vitamin B6 metabolism